AGORA2 Escherichia coli TW07793: Reactions with no subsystem
Organism: Escherichia coli TW07793
38 reactions and 13 genes.

reaction | equation | compartment | EC | gene rule | PMID
ATPS4pp: ATP synthase (four protons for one ATP), periplasmatic | ADP [cytosol] + 4 H+ [periplasm] + phosphate [cytosol] -> ATP [cytosol] + H2O [cytosol] + 3 H+ [cytosol] | several | - | - | -
CYTBDpp: cytochrome oxidase bd (ubiquinol-8: 2 protons), periplasmatic | 2 H+ [cytosol] + 0.5 O2 [cytosol] + Ubiquinol-8 [cytosol] -> H2O [cytosol] + 2 H+ [periplasm] + Ubiquinone-8 [cytosol] | several | - | - | -
FDH2pp: formate dehydrogenase (quinone-8: 2 protons), periplasmatic | Formate [cytosol] + 3 H+ [cytosol] + Ubiquinone-8 [cytosol] -> CO2 [cytosol] + 2 H+ [periplasm] + Ubiquinol-8 [cytosol] | several | - | - | -
FDMO: FMNH2-dependent monooxygenase | Reduced FMN + Isethionic acid + O2 -> FMN + glycolaldehyde + H2O + H+ + Sulfite | cytosol | 1.14.14.5 | ECTW07793_RS01955 | -
FDMO2: FMNH2-dependent monooxygenase (methanesulfonate) | Reduced FMN + methanesulfonate + O2 -> formaldehyde + FMN + H2O + H+ + Sulfite | cytosol | 1.14.14.34, 1.14.14.5, 1.14.14. | ECTW07793_RS01955 | -
FDMO3: FMNH2-dependent monooxygenase (ethanesulfonate) | ethanesulfonate + Reduced FMN + O2 -> Acetaldehyde + FMN + H2O + H+ + Sulfite | cytosol | - | ECTW07793_RS01955 | -
FDMO4: FMNH2-dependent monooxygenase (butanesulfonate) | butanesulfonate + Reduced FMN + O2 -> Butanal + FMN + H2O + H+ + Sulfite | cytosol | 1.14.14.5 | ECTW07793_RS01955 | -
FDMO5: FMN-dependent monooxygenase (hexanesulfonate) | Reduced FMN + hexanesulfonate + O2 -> FMN + H2O + H+ + hexanal + Sulfite | cytosol | - | ECTW07793_RS01955 | -
FDMO6: FMNH2-dependent monooxygenase (sulfoacetate) | Reduced FMN + O2 + sulfoacetate -> FMN + glyoxylate + H2O + H+ + Sulfite | cytosol | - | ECTW07793_RS01955 | -
FRDO: frdo | Reduced ferredoxin + NADP+ -> Oxidized ferredoxin + H+ + NADPH | cytosol | 1.18.1.2 | ECTW07793_RS09185 | -
HYD4: hydrogen:ferredoxin oxidoreductase | Reduced ferredoxin -> Oxidized ferredoxin + Hydrogen | cytosol | 1.12.7.2 | - | -
HYD1pp: hydrogenase (ubiquinone-8: 2 protons), periplasmatic | Hydrogen [cytosol] + 2 H+ [cytosol] + Ubiquinone-8 [cytosol] -> 2 H+ [periplasm] + Ubiquinol-8 [cytosol] | several | - | - | -
HYD2pp: Hydrogenase (menaquinone8: 2 protons), periplasmatic | Hydrogen [cytosol] + 2 H+ [cytosol] + Menaquinone 8 [cytosol] -> 2 H+ [periplasm] + Menaquinol 8 [cytosol] | several | - | - | -
CYOmqpp: Cytochrome oxidase, proton pump (Menaquinol), periplasmatic | 4 H+ [cytosol] + Menaquinol 8 [cytosol] + 0.5 O2 [cytosol] -> H2O [cytosol] + 4 H+ [periplasm] + Menaquinone 8 [cytosol] | several | - | - | -
NADH10: NADH dehydrogenase (menaquinone-8 & 0 protons) | H+ + Menaquinone 8 + NADH -> Menaquinol 8 + NAD+ | cytosol | 1.6.5.3 | ECTW07793_RS01175 | -
CYTBD2pp: cytochrome oxidase bd (menaquinol-8: 2 protons), periplasmatic | 2 H+ [cytosol] + Menaquinol 8 [cytosol] + 0.5 O2 [cytosol] -> H2O [cytosol] + 2 H+ [periplasm] + Menaquinone 8 [cytosol] | several | - | - | -
bio1 | 0.0079397 10-Formyltetrahydrofolate + 0.0079397 2-Demethylmenaquinone 8 + 0.0079397 5-Methyltetrahydrofolate + 0.0079397 acyl carrier protein + 0.0018061 Peptidoglycan polymer (n subunits) + 0.0079397 Adenosylcobalamin + 0.26756 L-alanine + 0.0079397 S-Adenosyl-L-methionine + 0.1934 L-arginine + 0.14833 L-asparagine + 0.14833 L-aspartate + 41.2914 ATP + 0.0079397 calcium(2+) + 0.0079397 Chloride + 0.0085871 cardiolipin (tetraoctadecanoyl, n-C18:0) + 0.0085871 cardiolipin (14-methyl-hexadecanoyl, anteiso-C17) + 0.0085871 cardiolipin (15-methyl-hexadecanoyl, iso-C17) + 0.0079397 CoA + 0.0079397 Co2+ + 0.025039 core oligosaccharide lipid A + 0.026124 CTP + 0.0079397 Cu2+ + 0.056954 L-cysteine + 0.013248 dATP + 0.013625 dCTP + 0.013625 dGTP + DNA replication + 0.013248 dTTP + 0.0079397 FAD + 0.0079397 Fe2+ + 0.0079397 Fe3+ + 0.261 L-glutamine + 0.261 L-glutamate + 0.40933 Glycine + 0.0079397 Reduced glutathione + 0.042403 GTP + 41.257 H+ + 0.081948 L-histidine + 0.27043 L-isoleucine + 0.0079397 potassium + 0.02504 KDO(2)-lipid IV(A) with laurate + 0.34746 L-leucine + 0.3237 L-lysine + 0.1135 L-methionine + 0.0079397 magnesium + 0.0079397 Mn2+ + 0.0079397 Menaquinone 8 + 0.0079397 NAD+ + 0.0079397 NADP+ + 0.0085871 phosphatidylethanolamine (dioctadecanoyl, n-C18:0) + 0.0085871 Phosphatidylethanolamine (14-methyl-hexadecanoyl, anteiso-C17) + 0.0085871 Phosphatidylethanolamine (15-methyl-hexadecanoyl, iso-C17) + 0.0085871 Phosphatidylglycerol (dioctadecanoyl, n-C18:0) + 0.0085871 Phosphatidylglycerol (14-methyl-hexadecanoyl, anteiso-C17) + 0.0085871 Phosphatidylglycerol (15-methyl-hexadecanoyl, iso-C17) + 0.17619 L-phenylalanine + 0.0079397 Protoheme + 0.16103 L-proline + Protein biosynthesis + 0.0079397 Putrescine + 0.0079397 Pyridoxal 5-phosphate + 0.0079397 Ubiquinone-8 + 0.0079397 Riboflavin + RNA transcription + 0.21675 L-serine + 0.0079397 Siroheme + 0.0079397 sulfate + 0.0079397 Spermidine + 0.0079397 5,6,7,8-Tetrahydrofolate + 0.0079397 Thiamine diphosphate + 0.18684 L-threonine + 0.054496 L-tryptophan + 0.11104 L-tyrosine + 0.0018061 Undecaprenyl diphosphate + 0.028225 UTP + 0.30772 L-valine + 0.0079397 Zinc -> 0.0072242 Peptidoglycan polymer (n-1 subunits) + 41.257 ADP + 0.0079397 apoprotein + Produced biomass + 0.0079397 Cobinamide + 0.0079397 5,6-Dimethylbenzimidazole + 45.354 H2O + 41.2491 phosphate + 0.18489 Diphosphate | cytosol | - | - | -
DMSOR1: Dimethyl sulfoxide reductase (Menaquinol 8) | Dimethyl sulfoxide + Menaquinol 8 -> Dimethyl sulfide + H2O + Menaquinone 8 | cytosol | 1.8.5.3 | ECTW07793_RS02140 and ECTW07793_RS02150 and ECTW07793_RS02145 | -
DMSORmqpp: Dimethyl sulfoxide reductase (Menaquinol), periplasmatic | Dimethyl sulfoxide [periplasm] + Menaquinol 8 [cytosol] -> Dimethyl sulfide [periplasm] + H2O [periplasm] + Menaquinone 8 [cytosol] | several | - | - | -
NO2rPmqpp: Ammonia-forming cytochrome c nitrite reductase, periplasmic (Menaquinol), periplasmatic | 2 H+ [periplasm] + 3 Menaquinol 8 [cytosol] + Nitrite [periplasm] -> 2 H2O [periplasm] + 3 Menaquinone 8 [cytosol] + Ammonium [periplasm] | several | - | - | -
NO3R2pp: Nitrate reductase (Menaquinol-8), periplasmatic | 2 H+ [cytosol] + Menaquinol 8 [cytosol] + Nitrate [cytosol] -> H2O [cytosol] + 2 H+ [periplasm] + Menaquinone 8 [cytosol] + Nitrite [cytosol] | several | - | - | -
NTRIR2x: nitrite Reductase (NADH) | 5 H+ + 3 NADH + Nitrite -> 2 H2O + 3 NAD+ + Ammonium | cytosol | 1.7.1.15 | 869693.5.794_51.peg | -
NTRIR2y: Nitrite reductase (NADP) | 5 H+ + 3 NADPH + Nitrite -> 2 H2O + 3 NADP+ + Ammonium | cytosol | 1.7.1.4 | 869693.5.794_51.peg | -
NTRIR5: Cytochrome c nitrite reductase | 6 Ferricytochrome c + 2 H2O + Ammonium <-> 6 Ferrocytochrome C + 8 H+ + Nitrite | cytosol | 1.7.2.2 | ECTW07793_RS08320 or ECTW07793_RS24335 | -
NO3rPmqpp: Respiratory nitrate reductase, periplasmic (Menaquinol), periplasmatic | Menaquinol 8 [cytosol] + Nitrate [periplasm] -> H2O [periplasm] + Menaquinone 8 [cytosol] + Nitrite [periplasm] | several | - | - | -
NO2rPuqpp: Ammonia-forming cytochrome c nitrite reductase, periplasmic (Ubiquinol), periplasmatic | 2 H+ [periplasm] + Nitrite [periplasm] + 3 Ubiquinol-8 [cytosol] -> 2 H2O [periplasm] + Ammonium [periplasm] + 3 Ubiquinone-8 [cytosol] | several | - | - | -
TMAOR1: Trimethylamine N-oxide reductase (menaquinol 8) | H+ + Menaquinol 8 + Trimethylamine N-oxide -> H2O + Menaquinone 8 + trimethylamine | cytosol | 1.6.6.9 | ECTW07793_RS02140 and ECTW07793_RS02150 and ECTW07793_RS02145 | -
TMAOR1epp: Trimethylamine N-oxide reductase menaquinol 8 (extracellular) irreversible, periplasmatic | H+ [periplasm] + Menaquinol 8 [cytosol] + Trimethylamine N-oxide [periplasm] -> H2O [periplasm] + Menaquinone 8 [cytosol] + trimethylamine [periplasm] | several | - | - | -
TMAOR2epp: Trimethylamine N-oxide reductase demethylmenaquinol 8 (extracellular), periplasmatic | 2-Demethylmenaquinol 8 [cytosol] + H+ [periplasm] + Trimethylamine N-oxide [periplasm] <-> 2-Demethylmenaquinone 8 [cytosol] + H2O [periplasm] + trimethylamine [periplasm] | several | - | - | -
HYD3: Hydrogenase (Demethylmenaquinone-8: 2 protons) | 2-Demethylmenaquinone 8 + Hydrogen -> 2-Demethylmenaquinol 8 | cytosol | 1.12.99.6 | (ECTW07793_RS01800 or ECTW07793_RS19065) and (ECTW07793_RS01805 or ECTW07793_RS19050) | -
DMSOR2: Dimethyl sulfoxide reductase (Demethylmenaquinol 8) | 2-Demethylmenaquinol 8 + Dimethyl sulfoxide -> 2-Demethylmenaquinone 8 + Dimethyl sulfide + H2O | cytosol | 1.8.5.3 | ECTW07793_RS02150 and ECTW07793_RS02140 and ECTW07793_RS02145 | -
NADH9: NADH dehydrogenase (demethylmenaquinone-8 & 0 protons) | 2-Demethylmenaquinone 8 + H+ + NADH -> 2-Demethylmenaquinol 8 + NAD+ | cytosol | 1.6.5.3 | ECTW07793_RS01175 | -
DMSORdmqpp: Dimethyl sulfoxide reductase (2-demethylmenaquinone), periplasmatic | 2-Demethylmenaquinol 8 [cytosol] + Dimethyl sulfoxide [periplasm] -> 2-Demethylmenaquinone 8 [cytosol] + Dimethyl sulfide [periplasm] + H2O [periplasm] | several | - | - | -
TMAOR2: Trimethylamine N-oxide reductase (demethylmenaquinol 8) | 2-Demethylmenaquinol 8 + H+ + Trimethylamine N-oxide -> 2-Demethylmenaquinone 8 + H2O + trimethylamine | cytosol | 1.6.6.9 | ECTW07793_RS02145 and ECTW07793_RS02150 and ECTW07793_RS02140 | -
NADH5: NADH dehydrogenase (ubiquinone-8 ) | H+ + NADH + Ubiquinone-8 -> NAD+ + Ubiquinol-8 | cytosol | 1.6.5.3 | ECTW07793_RS01175 | -
NADH6pp: NADH dehydrogenase (ubiquinone-8 & 3.5 protons), periplasmatic | 4.5 H+ [cytosol] + NADH [cytosol] + Ubiquinone-8 [cytosol] -> 3.5 H+ [periplasm] + NAD+ [cytosol] + Ubiquinol-8 [cytosol] | several | - | - | -
NO3R1pp: Nitrate reductase (Ubiquinol-8), periplasmatic | 2 H+ [cytosol] + Nitrate [cytosol] + Ubiquinol-8 [cytosol] -> H2O [cytosol] + 2 H+ [periplasm] + Nitrite [cytosol] + Ubiquinone-8 [cytosol] | several | - | - | -
NO3rPuqpp: Respiratory nitrate reductase, periplasmic (Ubiquinol), periplasmatic | Nitrate [periplasm] + Ubiquinol-8 [cytosol] -> H2O [periplasm] + Nitrite [periplasm] + Ubiquinone-8 [cytosol] | several | - | - | -

Genes: ECTW07793_RS02140, ECTW07793_RS02150, ECTW07793_RS02145, ECTW07793_RS01955, ECTW07793_RS09185, ECTW07793_RS01800, ECTW07793_RS19065, ECTW07793_RS01805, ECTW07793_RS19050, ECTW07793_RS01175, 869693.5.794_51.peg, ECTW07793_RS08320, ECTW07793_RS24335